Fatty acid synthesis in an organism or community that the file does not name
Subsystem of bin_7_unicycler (gzampieri/coco_paper), a genome-scale metabolic model of an organism or community that the file does not name. It holds 13 reactions and 5 genes.
The model file names no subsystems; reactions are grouped by the subsystem or pathway that their identifiers have in BiGG, VMH, KEGG or MetaCyc, so a group may be only a fragment of its pathway.

1. Fatty acid biosynthesis (n-C10:0) (C100SN)
   Acetoacetyl-ACP + 11 H+ + 3 Malonyl-[acyl-carrier protein] + 8 NADPH → 3 Acyl carrier protein + 3 CO2 + Decanoyl-ACP (n-C10:0ACP) + 4 H2O + 8 NADP+  (cytosol)
   Genes: bin_7_unicycler__1_107

2. Fatty acid biosynthesis (n-C12:0) (FASC120ACP)
   Decanoyl-ACP (n-C10:0ACP) + 3 H+ + Malonyl-[acyl-carrier protein] + 2 NADPH → Acyl carrier protein + CO2 + Dodecanoyl-ACP (n-C12:0ACP) + H2O + 2 NADP+  (cytosol)
   Genes: bin_7_unicycler__1_107

3. Fatty acid biosynthesis (n-C14:0) (FASC140ACP)
   Dodecanoyl-ACP (n-C12:0ACP) + 3 H+ + Malonyl-[acyl-carrier protein] + 2 NADPH → Acyl carrier protein + CO2 + H2O + Myristoyl-ACP (n-C14:0ACP) + 2 NADP+  (cytosol)
   Genes: bin_7_unicycler__1_107

4. Fatty acid biosynthesis (n-C16:0) (FASC160ACP)
   3 H+ + Malonyl-[acyl-carrier protein] + Myristoyl-ACP (n-C14:0ACP) + 2 NADPH → Acyl carrier protein + CO2 + H2O + 2 NADP+ + Palmitoyl-ACP (n-C16:0ACP)  (cytosol)
   Genes: bin_7_unicycler__1_107

5. Fatty acid biosynthesis (n-C18:0) (FASC180ACP)
   3 H+ + Malonyl-[acyl-carrier protein] + 2 NADPH + Palmitoyl-ACP (n-C16:0ACP) → Acyl carrier protein + CO2 + H2O + 2 NADP+ + Octadecanoyl-ACP (n-C18:0ACP)  (cytosol)
   Genes: bin_7_unicycler__1_107

6. Fatty acid biosynthesis (n-C18:1) (FASC181ACP)
   2 H+ + Malonyl-[acyl-carrier protein] + NADPH + Palmitoyl-ACP (n-C16:0ACP) → Acyl carrier protein + CO2 + H2O + NADP+ + Cis-octadec-11-enoyl-[acyl-carrier protein] (n-C18:1)  (cytosol)
   Genes: bin_7_unicycler__1_107

7. KAS HP2 (KAS_HP2)
   2 H+ + Malonyl-[acyl-carrier protein] + NADPH + Palmitoyl-ACP (n-C16:0ACP) → (R)-3-Hydroxyoctadecanoyl-[acyl-carrier protein] + Acyl carrier protein + CO2 + NADP+  (cytosol)
   Genes: bin_7_unicycler__1_107

8. Fatty acid biosynthesis (n-C16:1) (FASC161ACP)
   2 H+ + Malonyl-[acyl-carrier protein] + Myristoyl-ACP (n-C14:0ACP) + NADPH → Acyl carrier protein + CO2 + H2O + Cis-hexadec-9-enoyl-[acyl-carrier protein] (n-C16:1) + NADP+  (cytosol)
   Genes: bin_7_unicycler__1_107

9. KAS HP (KAS_HP)
   2 H+ + Malonyl-[acyl-carrier protein] + Myristoyl-ACP (n-C14:0ACP) + NADPH → R-3-hydroxypalmitoyl-[acyl-carrier protein] + Acyl carrier protein + CO2 + NADP+  (cytosol)
   Genes: bin_7_unicycler__1_107

10. Fatty acid biosynthesis (n-C14:1) (FASC141ACP)
   Dodecanoyl-ACP (n-C12:0ACP) + 2 H+ + Malonyl-[acyl-carrier protein] + NADPH → Acyl carrier protein + CO2 + H2O + NADP+ + Cis-tetradec-7-enoyl-[acyl-carrier protein] (n-C14:1)  (cytosol)
   Genes: bin_7_unicycler__1_107

11. B-ketoacyl synthetase (octadecanoate) (KAS13), EC 2.3.1.41
   Acetyl-CoA + 23 H+ + 8 Malonyl-CoA + 16 NADPH → 8 CO2 + 9 CoA + 7 H2O + 16 NADP+ + Octadecanoate (n-C18:0)  (cytosol)
   Genes: bin_7_unicycler__1_147 or (bin_7_unicycler__1_144 and bin_7_unicycler__1_145 and bin_7_unicycler__1_147) or (bin_7_unicycler__1_144 and bin_7_unicycler__1_145 and bin_7_unicycler__1_147 and bin_7_unicycler__4_39)

12. B-ketoacyl synthetase (n-C18:1) (KAS17)
   Acetyl-CoA + 22 H+ + 8 Malonyl-CoA + 15 NADPH → 8 CO2 + 9 CoA + 7 H2O + 15 NADP+ + Octadecenoate (n-C18:1)  (cytosol)
   Genes: bin_7_unicycler__1_147 or (bin_7_unicycler__1_144 and bin_7_unicycler__1_145 and bin_7_unicycler__1_147) or (bin_7_unicycler__1_144 and bin_7_unicycler__1_145 and bin_7_unicycler__1_147 and bin_7_unicycler__4_39)

13. B-ketoacyl synthetase (n-C16:1) (KAS7)
   Acetyl-CoA + 19 H+ + 7 Malonyl-CoA + 13 NADPH → 7 CO2 + 8 CoA + 6 H2O + Hexadecenoate (n-C16:1) + 13 NADP+  (cytosol)
   Genes: bin_7_unicycler__1_147 or (bin_7_unicycler__1_144 and bin_7_unicycler__1_145 and bin_7_unicycler__1_147) or (bin_7_unicycler__1_144 and bin_7_unicycler__1_145 and bin_7_unicycler__1_147 and bin_7_unicycler__4_39)